Path2Models BMID000000140681: Primary bile acid biosynthesis
Organism: Bacillus cereus (strain 03BB102)
2 reactions and 2 genes.
The model assigns no subsystems; reactions are grouped by the KEGG pathway of their KEGG reaction, so a group may be only a fragment of its pathway. Arrows are two-way because the pipeline did not curate directions.

1. Glycocholate amidohydrolase (MNXR5927_i), EC 3.5.1.24
   glycocholate + H2O ⇌ glycine + cholate  (intracellular)
   Genes: BCA_3864 or MetaCyc_GH22_3810_MONOMER

2. Taurocholate amidohydrolase (MNXR35763_i), EC 3.5.1.24
   H2O + Taurocholate ⇌ taurine + cholate  (intracellular)
   Genes: BCA_3864